Drug metabolism - cytochrome P450 in Lactobacillus sp. UMNPBX17
Subsystem of Lactobacillus sp. UMNPBX17 (Tjmoutinho/Lactobacillus), a genome-scale metabolic model of Lactobacillus sp. UMNPBX17. It holds 3 reactions and 1 gene.
The model file names no subsystems; reactions are grouped by the subsystem or pathway that their identifiers have in BiGG, VMH, KEGG or MetaCyc, so a group may be only a fragment of its pathway.

- NAD + 4-Hydroxy-5-phenyltetrahydro-1,3-oxazin-2-one <-> NADH + H+ + 5-Phenyl-1,3-oxazinane-2,4-dione in the cytosol. 4-hydroxy-5-phenyltetrahydro-1,3-oxazin-2-one:NAD+ oxidoreductase (EC 1.1.1.1), encoded by 2042030_._3_._peg_._1181.
- NADH + H+ + Aldophosphamide <-> NAD + Alcophosphamide in the cytosol. alcophosphamide:NAD+ oxidoreductase (EC 1.1.1.1), encoded by 2042030_._3_._peg_._1181.
- NAD + 2-Phenyl-1,3-propanediol monocarbamate <-> NADH + H+ + 3-Carbamoyl-2-phenylpropionaldehyde in the cytosol. 2-phenyl-1,3-propanediol monocarbamate:NAD+ oxidoreductase (EC 1.1.1.1), encoded by 2042030_._3_._peg_._1181.